One subsystem of GCA_013393365.1 (dienerlab/2026_strain_course), a genome-scale metabolic model of an organism or community that the file does not name: 3 reactions and 1 gene.

1. propanoyl-CoA:formate C-propanoyltransferase, EC 2.3.1.54
   CoA + 2-Oxobutyrate -> Formate + Propionyl-CoA  (cytosol)
   Genes: AP022321_1_241

2. Acetyl-CoA:formate C-acetyltransferase, EC 2.3.1.54
   Pyruvate + CoA -> Acetyl-CoA + Formate  (cytosol)
   Genes: AP022321_1_241

3. pyruvate ferredoxin oxidoreductase, EC 1.2.7.1
   H+ + CO2 + Acetyl-CoA + 2 Reducedferredoxin <-> Pyruvate + CoA + 2 Oxidizedferredoxin  (cytosol)

Subsystem: reductive monocarboxylic acid cycle